# De Novo Triacylglycerol Biosynthesis TG(18:2(9Z,12Z)/20:4(8Z,11Z,14Z,17Z)/20:5(5Z,8Z,11Z,14Z,17Z)) (SMP0090817, PW091837)

Organism: Rattus norvegicus
Category: Metabolic

## Description
A triglyceride (TG, triacylglycerol, TAG, or triacylglyceride) is an ester derived from glycerol and three fatty acids. Triglycerides are the main constituents of body fat in humans and other animals, as well as vegetable fat. They are also present in the blood to enable the bidirectional transference of adipose fat and blood glucose from the liver, and are a major component of human skin oils (Wikipedia). De novo biosynthesis of triglycerides is also known as the phosphatidic acid pathway, and it is mainly associated with the liver and adipose tissue. All membrane-localized enzymes are coloured dark green in the image. First, dihydroxyacetone phosphate (or glycerone phosphate) from glycolysis is used by the cytosolic enzyme glycerol-3-phosphate dehydrogenase [NAD(+)] to synthesize sn-glycerol 3-phosphate. Second, the mitochondrial outer membrane enzyme glycerol-3-phosphate acyltransferase esterifies an acyl-group to the sn-1 position of sn-glycerol 3-phosphate to form 1-acyl-sn-glycerol 3-phosphate (lysophosphatidic acid or LPA). The next three steps are localized to the endoplasmic reticulum membrane. The enzyme 1-acyl-sn-glycerol-3-phosphate acyltransferase converts LPA into phosphatidic acid (1,2-diacyl-sn-glycerol 3-phosphate) by esterifying an acyl-group to the sn-2 position of the glycerol backbone. Next, magnesium-dependent phosphatidate phosphatase catalyzes the conversion of phosphatidic acid into diacylglycerol. Last, the enzyme diacylglycerol O-acyltransferase synthesizes triacylglycerol from diacylglycerol and a fatty acyl-CoA.

## Reactions
1. NADH + Dihydroxyacetone phosphate + Hydrogen Ion => NAD + Glycerol 3-phosphate; enzyme: Glycerol-3-phosphate dehydrogenase [NAD(+)], cytoplasmic (Gpd1l)
2. Linoleoyl-CoA + Glycerol 3-phosphate => Coenzyme A + LPA(18:2(9Z,12Z)/0:0); enzyme: Glycerol-3-phosphate acyltransferase 2, mitochondrial (Gpat2)
3. Transport: LPA(18:2(9Z,12Z)/0:0) [Mitochondrial Outer Membrane] => LPA(18:2(9Z,12Z)/0:0) [Endoplasmic Reticulum Membrane]
4. LPA(18:2(9Z,12Z)/0:0) + Eicosatetraenoyl-CoA => Coenzyme A + PA(18:2(9Z,12Z)/20:4(8Z,11Z,14Z,17Z)); enzyme: 1-acylglycerol-3-phosphate O-acyltransferase 1
5. Water + PA(18:2(9Z,12Z)/20:4(8Z,11Z,14Z,17Z)) => DG(18:2(9Z,12Z)/20:4(8Z,11Z,14Z,17Z)/0:0) + Phosphate; enzyme: Lipin 2
6. Eicosapentaenoyl-CoA + DG(18:2(9Z,12Z)/20:4(8Z,11Z,14Z,17Z)/0:0) => Coenzyme A + TG(18:2(9Z,12Z)/20:4(8Z,11Z,14Z,17Z)/20:5(5Z,8Z,11Z,14Z,17Z)); enzyme: Diacylglycerol O-acyltransferase (Dgat1)

## Linked pathways
Glycolysis via Dihydroxyacetone phosphate

## Proteins
Glycerol-3-phosphate dehydrogenase [NAD(+)] (Gpd1l, D3ZAP9); Glycerol-3-phosphate acyltransferase 2, mitochondrial (Gpat2, D3ZI76); 1-acylglycerol-3-phosphate O-acyltransferase 1; Lipin 2; Diacylglycerol O-acyltransferase 1 (Dgat1, Q9ERM3)

## Metabolites
Coenzyme A; DG(18:2(9Z,12Z)/20:4(8Z,11Z,14Z,17Z)/0:0); Dihydroxyacetone phosphate; Eicosapentaenoyl-CoA; Eicosatetraenoyl-CoA; Glycerol 3-phosphate; Hydrogen Ion; LPA(18:2(9Z,12Z)/0:0); Linoleoyl-CoA; NAD; NADH; PA(18:2(9Z,12Z)/20:4(8Z,11Z,14Z,17Z)); Phosphate; TG(18:2(9Z,12Z)/20:4(8Z,11Z,14Z,17Z)/20:5(5Z,8Z,11Z,14Z,17Z)); Water